3-chlorotoluene degradation II in an organism or community that the file does not name
Subsystem of metacyc_16_0_correct_with_REVERSE (sthiele/pyasp), a genome-scale metabolic model of an organism or community that the file does not name. It holds 3 reactions.
The model file names no subsystems; reactions are grouped by the subsystem or pathway that their identifiers have in BiGG, VMH, KEGG or MetaCyc, so a group may be only a fragment of its pathway.

1. 3-chlorobenzyl alcohol dehydrogenase (RXN-9909)
   3-chlorobenzyl alcohol: C7H7OCl + NAD+: C21H26N7O14P2 → H+: H + 3-chlorobenzaldehyde: C7H5OCl + NADH: C21H27N7O14P2  (CCO-CYTOSOL)

2. Chlorobenzaldehyde dehydrogenase (NAD+) (RXN-9910)
   3-chlorobenzaldehyde: C7H5OCl + H2O: H2O + NAD+: C21H26N7O14P2 → 3-chlorobenzoate: C7H4O2Cl + NADH: C21H27N7O14P2 + 2 H+: H  (CCO-CYTOSOL)

3. RXN-9908
   H+: H + 3-chlorotoluene: C7H7Cl + NADH: C21H27N7O14P2 + oxygen: O2 → 3-chlorobenzyl alcohol: C7H7OCl + NAD+: C21H26N7O14P2 + H2O: H2O  (CCO-CYTOSOL)